A KEGG organism pathway
Organism: Luteitalea sp. TBR-22 (Prokaryotes > Bacteria > Acidobacteriota > Luteitalea)
Genes are placed on KEGG's reference pathway by orthology. The organism may not use every step.

[Reaction sequence 1]
1) D-Fructose 6-phosphate => D-Glucosamine 6-phosphate. L-Glutamine + D-Fructose 6-phosphate <=> L-Glutamate + D-Glucosamine 6-phosphate (R00768, EC 2.6.1.16). Catalysed by glutamine---fructose-6-phosphate transaminase (isomerizing): glmS (TBR22_A00070).
2) D-Glucosamine 6-phosphate => alpha-D-Glucosamine 1-phosphate. alpha-D-Glucosamine 1-phosphate <=> D-Glucosamine 6-phosphate (R02060, EC 5.4.2.10). Catalysed by phosphoglucosamine mutase: glmM (TBR22_A06770).
3) alpha-D-Glucosamine 1-phosphate => N-Acetyl-alpha-D-glucosamine 1-phosphate. Acetyl-CoA + alpha-D-Glucosamine 1-phosphate <=> CoA + N-Acetyl-alpha-D-glucosamine 1-phosphate (R05332, EC 2.3.1.157). Catalysed by bifunctional UDP-N-acetylglucosamine pyrophosphorylase / glucosamine-1-phosphate N-acetyltransferase: gcaD (TBR22_A00080).
4) N-Acetyl-alpha-D-glucosamine 1-phosphate => UDP-N-acetyl-alpha-D-glucosamine. UTP + N-Acetyl-alpha-D-glucosamine 1-phosphate <=> Diphosphate + UDP-N-acetyl-alpha-D-glucosamine (R00416, EC 2.7.7.23). Catalysed by bifunctional UDP-N-acetylglucosamine pyrophosphorylase / glucosamine-1-phosphate N-acetyltransferase: gcaD.
5) UDP-N-acetyl-alpha-D-glucosamine => UDP-N-acetyl-3-(1-carboxyvinyl)-D-glucosamine. Phosphoenolpyruvate + UDP-N-acetyl-alpha-D-glucosamine <=> UDP-N-acetyl-3-(1-carboxyvinyl)-D-glucosamine + Orthophosphate (R00660, EC 2.5.1.7). Catalysed by UDP-N-acetylglucosamine 1-carboxyvinyltransferase: murA (TBR22_A31030).
6) UDP-N-acetyl-3-(1-carboxyvinyl)-D-glucosamine => UDP-N-acetylmuramate. UDP-N-acetylmuramate + NAD+ <=> UDP-N-acetyl-3-(1-carboxyvinyl)-D-glucosamine + NADH + H+ (R03191, EC 1.3.1.98). Catalysed by UDP-N-acetylmuramate dehydrogenase: murB (TBR22_A31040). Alternatively: UDP-N-acetylmuramate + NADP+ <=> UDP-N-acetyl-3-(1-carboxyvinyl)-D-glucosamine + NADPH + H+ (R03192, EC 1.3.1.98). Catalysed by UDP-N-acetylmuramate dehydrogenase: murB.

[Reaction sequence 2]
1) Sedoheptulose 7-phosphate <=> D-glycero-beta-D-manno-Heptose 7-phosphate (R05645, EC 5.3.1.28). Catalysed by D-sedoheptulose 7-phosphate isomerase: gmhA (TBR22_A38970).
2) D-glycero-beta-D-manno-Heptose 7-phosphate => D-glycero-beta-D-manno-Heptose 1,7-bisphosphate. ATP + D-glycero-beta-D-manno-Heptose 7-phosphate <=> ADP + D-glycero-beta-D-manno-Heptose 1,7-bisphosphate (R05646, EC 2.7.1.167). Catalysed by D-glycero-beta-D-manno-heptose-7-phosphate kinase: TBR22_A38810, TBR22_A39840.
3) D-glycero-beta-D-manno-Heptose 1,7-bisphosphate => D-glycero-beta-D-manno-Heptose 1-phosphate. D-glycero-beta-D-manno-Heptose 1,7-bisphosphate + H2O <=> D-glycero-beta-D-manno-Heptose 1-phosphate + Orthophosphate (R05647, EC 3.1.3.82). Catalysed by D-glycero-D-manno-heptose 1,7-bisphosphate phosphatase: gmhB (TBR22_A39850).
4) D-glycero-beta-D-manno-Heptose 1-phosphate => ADP-D-glycero-beta-D-manno-heptose. ATP + D-glycero-beta-D-manno-Heptose 1-phosphate <=> Diphosphate + ADP-D-glycero-beta-D-manno-heptose (R05644, EC 2.7.7.70). Catalysed by D-glycero-beta-D-manno-heptose 1-phosphate adenylyltransferase: TBR22_A39830, TBR22_A53430.
5) ADP-D-glycero-beta-D-manno-heptose <=> ADP-L-glycero-beta-D-manno-heptose (R05176, EC 5.1.3.20). Catalysed by ADP-L-glycero-D-manno-heptose 6-epimerase: rfaD (TBR22_A19280).

[Reaction sequence 3]
1) D-Ribulose 5-phosphate => D-Arabinose 5-phosphate. D-Arabinose 5-phosphate <=> D-Ribulose 5-phosphate (R01530, EC 5.3.1.13). Catalysed by arabinose-5-phosphate isomerase: kdsD (TBR22_A30710).
2) D-Arabinose 5-phosphate => 3-Deoxy-D-manno-octulosonate 8-phosphate. 3-Deoxy-D-manno-octulosonate 8-phosphate + Orthophosphate <=> Phosphoenolpyruvate + D-Arabinose 5-phosphate + H2O (R03254, EC 2.5.1.55). Catalysed by 2-dehydro-3-deoxyphosphooctonate aldolase (KDO 8-P synthase): kdsA (TBR22_A30700).
3) 3-Deoxy-D-manno-octulosonate 8-phosphate => 3-Deoxy-D-manno-octulosonate. 3-Deoxy-D-manno-octulosonate 8-phosphate + H2O <=> 3-Deoxy-D-manno-octulosonate + Orthophosphate (R03350, EC 3.1.3.45). Catalysed by 3-deoxy-D-manno-octulosonate 8-phosphate phosphatase (KDO 8-P phosphatase): kdsC (TBR22_A30720).
4) 3-Deoxy-D-manno-octulosonate => CMP-3-deoxy-D-manno-octulosonate. CTP + 3-Deoxy-D-manno-octulosonate <=> Diphosphate + CMP-3-deoxy-D-manno-octulosonate (R03351, EC 2.7.7.38). Catalysed by 3-deoxy-manno-octulosonate cytidylyltransferase (CMP-KDO synthetase): kdsB (TBR22_A30680).

[Reaction sequence 4]
1) D-Glucose 1-phosphate => dTDP-glucose. dTTP + D-Glucose 1-phosphate <=> Diphosphate + dTDP-glucose (R02328, EC 2.7.7.24). Catalysed by glucose-1-phosphate thymidylyltransferase: rmlA (TBR22_A23980).
2) dTDP-glucose => dTDP-4-oxo-6-deoxy-D-glucose. dTDP-glucose <=> dTDP-4-oxo-6-deoxy-D-glucose + H2O (R06513, EC 4.2.1.46). Catalysed by dTDP-glucose 4,6-dehydratase: TBR22_A29270, rmlB (TBR22_A38870).
3) dTDP-4-oxo-6-deoxy-D-glucose <=> dTDP-4-dehydro-beta-L-rhamnose (R06514, EC 5.1.3.13). Catalysed by dTDP-4-dehydrorhamnose 3,5-epimerase: rfbC (TBR22_A23970).
4) dTDP-4-dehydro-beta-L-rhamnose => dTDP-L-rhamnose. dTDP-L-rhamnose + NADP+ <=> dTDP-4-dehydro-beta-L-rhamnose + NADPH + H+ (R02777, EC 1.1.1.133). Catalysed by dTDP-4-dehydrorhamnose reductase: TBR22_A39340.

[Reaction sequence 5]
1) D-Fructose 6-phosphate <=> D-Mannose 6-phosphate. D-Mannose 6-phosphate <=> D-Fructose 6-phosphate (R00772, EC 5.3.1.8). Catalysed by mannose-6-phosphate isomerase: TBR22_A35090.
2) D-Mannose 6-phosphate <=> D-Mannose 1-phosphate (R01818, EC 5.4.2.8). Catalysed by phosphomannomutase: TBR22_A28600.
3) D-Mannose 1-phosphate => GDP-mannose. GTP + D-Mannose 1-phosphate <=> Diphosphate + GDP-mannose (R00885, EC 2.7.7.13). Catalysed by mannose-1-phosphate guanylyltransferase: TBR22_A28590, TBR22_A37490.

[Reaction sequence 6]
1) GDP-mannose => GDP-4-dehydro-6-deoxy-D-mannose. GDP-mannose <=> GDP-4-dehydro-6-deoxy-D-mannose + H2O (R00888, EC 4.2.1.47). Catalysed by GDPmannose 4,6-dehydratase: gmd (TBR22_A39330).
2) GDP-4-dehydro-6-deoxy-D-mannose => GDP-6-deoxy-D-mannose. GDP-6-deoxy-D-mannose + NAD+ <=> GDP-4-dehydro-6-deoxy-D-mannose + NADH + H+ (R03397, EC 1.1.1.281). Catalysed by GDP-4-dehydro-6-deoxy-D-mannose reductase: TBR22_A48280. Alternatively: GDP-6-deoxy-D-mannose + NADP+ <=> GDP-4-dehydro-6-deoxy-D-mannose + NADPH + H+ (R03399, EC 1.1.1.281). Catalysed by GDP-4-dehydro-6-deoxy-D-mannose reductase: TBR22_A48280.

[Reaction sequence 7]
1) UDP-glucose <=> UDP-alpha-D-galactose (R00291, EC 5.1.3.2). Catalysed by UDP-glucose 4-epimerase: TBR22_A25070, galE (TBR22_A29190).
2) UDP-alpha-D-galactose <=> UDP-alpha-D-galactofuranose (R00505, EC 5.4.99.9). Catalysed by UDP-galactopyranose mutase: TBR22_A36670.

[Reaction sequence 8 (genes listed for only part of it)]
1) Sedoheptulose 7-phosphate <=> D-glycero-alpha-D-manno-Heptose 7-phosphate (R09769, EC 5.3.1.28). Catalysed by D-sedoheptulose 7-phosphate isomerase: gmhA.
2) D-glycero-alpha-D-manno-Heptose 7-phosphate => D-glycero-alpha-D-manno-Heptose 1,7-bisphosphate. D-glycero-alpha-D-manno-Heptose 7-phosphate + ATP <=> D-glycero-alpha-D-manno-Heptose 1,7-bisphosphate + ADP (R09770, EC 2.7.1.168). Catalysed by D-glycero-alpha-D-manno-heptose-7-phosphate kinase: TBR22_A22050.
3) D-glycero-alpha-D-manno-Heptose 1,7-bisphosphate => D-glycero-alpha-D-manno-Heptose 1-phosphate. D-glycero-alpha-D-manno-Heptose 1,7-bisphosphate + H2O <=> D-glycero-alpha-D-manno-Heptose 1-phosphate + Orthophosphate (R09771, EC 3.1.3.83). Catalysed by D-glycero-D-manno-heptose 1,7-bisphosphate phosphatase: gmhB.
4) D-glycero-alpha-D-manno-Heptose 1-phosphate => GDP-D-glycero-alpha-D-manno-heptose. Reaction R09772. No gene is listed for this step.

[Reaction sequence 9 (genes listed for only part of it)]
1) D-Glucose 1-phosphate => CDP-glucose. CTP + D-Glucose 1-phosphate <=> Diphosphate + CDP-glucose (R00956, EC 2.7.7.33). Catalysed by glucose-1-phosphate cytidylyltransferase: rfbF (TBR22_A39260).
2) CDP-glucose => CDP-4-dehydro-6-deoxy-D-glucose. CDP-glucose <=> CDP-4-dehydro-6-deoxy-D-glucose + H2O (R02426, EC 4.2.1.45). Catalysed by CDP-glucose 4,6-dehydratase: rfbG (TBR22_A39250).
3) CDP-4-dehydro-6-deoxy-D-glucose => CDP-4-dehydro-3,6-dideoxy-D-glucose. Reaction R03391 or R03392. No gene is listed for this step.
4) CDP-4-dehydro-3,6-dideoxy-D-glucose => CDP-3,6-dideoxy-D-glucose. Reaction R04265. No gene is listed for this step.
5) CDP-3,6-dideoxy-D-glucose <=> CDP-3,6-dideoxy-D-mannose (R04266, EC 5.1.3.10). Catalysed by CDP-paratose 2-epimerase: TBR22_A39080, TBR22_A39090.

[Reaction sequence 10 (genes listed for only part of it)]
1) alpha-D-Glucose => alpha-D-Glucose 6-phosphate. ATP + alpha-D-Glucose <=> ADP + alpha-D-Glucose 6-phosphate (R01786, EC 2.7.1.2). Catalysed by glucokinase: glk (TBR22_A45500); glucokinase: TBR22_A01990, TBR22_A41120.
2) alpha-D-Glucose 6-phosphate => D-Glucose 1-phosphate. D-Glucose 1-phosphate <=> alpha-D-Glucose 6-phosphate (R00959, EC 5.4.2.2). Catalysed by phosphoglucomutase: TBR22_A12480.
3) D-Glucose 1-phosphate => UDP-glucose. Reaction R00289. No gene is listed for this step.

[Further reactions]
UDP-N-acetyl-alpha-D-glucosamine => UDP-N-acetyl-2-amino-2-deoxy-D-glucuronate. UDP-N-acetyl-alpha-D-glucosamine + 2 NAD+ + H2O <=> UDP-N-acetyl-2-amino-2-deoxy-D-glucuronate + 2 NADH + 2 H+ (R00421, EC 1.1.1.136). Catalysed by UDP-N-acetyl-D-glucosamine dehydrogenase: TBR22_A23940.
UDP-N-acetyl-2-amino-2-deoxy-D-glucuronate => UDP-2-acetamido-2-deoxy-alpha-D-ribo-hex-3-uluronate. UDP-N-acetyl-2-amino-2-deoxy-D-glucuronate + NAD+ <=> UDP-2-acetamido-2-deoxy-alpha-D-ribo-hex-3-uluronate + NADH + H+ (R10140, EC 1.1.1.335). Catalysed by UDP-N-acetyl-2-amino-2-deoxyglucuronate dehydrogenase: TBR22_A19830, TBR22_A52970.
dTDP-3-oxo-4,6-dideoxy-D-glucose => dTDP-3-amino-3,4,6-trideoxy-D-glucose. dTDP-3-oxo-4,6-dideoxy-D-glucose + L-Glutamate <=> dTDP-3-amino-3,4,6-trideoxy-D-glucose + 2-Oxoglutarate (R06426, EC 2.6.1.106). Catalysed by dTDP-3-amino-3,4,6-trideoxy-alpha-D-glucose transaminase: TBR22_A49060.
N-Acetylmuramate => N-Acetylmuramic acid alpha-1-phosphate. N-Acetylmuramate + ATP <=> N-Acetylmuramic acid alpha-1-phosphate + ADP (R11024, EC 2.7.1.221). Catalysed by N-acetylmuramate 1-kinase: TBR22_A37500.
UDP-glucose => UDP-glucuronate. UDP-glucose + H2O + 2 NAD+ <=> UDP-glucuronate + 2 NADH + 2 H+ (R00286, EC 1.1.1.22). Catalysed by UDPglucose 6-dehydrogenase: ugd (TBR22_A29200).
myo-Inositol => D-Glucuronate. myo-Inositol + Oxygen <=> D-Glucuronate + H2O (R01184, EC 1.13.99.1). Catalysed by inositol oxygenase: TBR22_A08660.
alpha-D-Galactose => alpha-D-Galactose 1-phosphate. ATP + alpha-D-Galactose <=> ADP + alpha-D-Galactose 1-phosphate (R01092, EC 2.7.1.6). Catalysed by galactokinase: TBR22_A32170.
GDP-4-dehydro-6-deoxy-D-mannose => GDP-L-fucose. GDP-L-fucose + NADP+ <=> GDP-4-dehydro-6-deoxy-D-mannose + NADPH + H+ (R05692, EC 1.1.1.271). Catalysed by GDP-L-fucose synthase: fcl (TBR22_A39170).
UDP-N-acetyl-alpha-D-glucosamine <=> UDP-N-acetyl-D-mannosamine (R00420, EC 5.1.3.14). Catalysed by UDP-N-acetylglucosamine 2-epimerase (non-hydrolysing): TBR22_A23950.
D-Glucose 1-phosphate => ADP-glucose. ATP + D-Glucose 1-phosphate <=> Diphosphate + ADP-glucose (R00948, EC 2.7.7.27). Catalysed by glucose-1-phosphate adenylyltransferase: glgC_1 (TBR22_A05040), glgC_2 (TBR22_A21430).
GDP-mannose => GDP-D-mannuronate. GDP-mannose + H2O + 2 NAD+ <=> GDP-D-mannuronate + 2 NADH + 2 H+ (R00880, EC 1.1.1.132). Catalysed by GDP-mannose 6-dehydrogenase: algD (TBR22_A24300).
alpha-D-Glucose 6-phosphate <=> D-Fructose 6-phosphate (R13199, EC 5.3.1.9). Catalysed by glucose-6-phosphate isomerase: TBR22_A20350.
UDP-L-arabinose <=> UDP-L-arabinofuranose (R09009, EC 5.4.99.9). Catalysed by UDP-galactopyranose mutase: TBR22_A36670.
N-Acetyl-D-glucosamine => N-Acetyl-alpha-D-glucosamine 1-phosphate. N-Acetyl-D-glucosamine + ATP <=> N-Acetyl-alpha-D-glucosamine 1-phosphate + ADP (R08968, EC 2.7.1.162, 2.7.1.-). Catalysed by N-acetylmuramate 1-kinase: TBR22_A37500.
D-Fructose => D-Fructose 6-phosphate. ATP + D-Fructose <=> ADP + D-Fructose 6-phosphate (R00760, EC 2.7.1.4). Catalysed by fructokinase: TBR22_A23800.

The pathway described above: Biosynthesis of nucleotide sugars - Luteitalea sp. TBR-22
KEGG pathway lub01250
Class: Pathway map

[Modules complete in this genome]
CMP-KDO biosynthesis, ribulose-5P => CMP-KDO (M00063)
ADP-LDmanHep biosynthesis, sedoheptulose-7P => ADP-LDmanHep (M00064)
dTDP-L-Rha biosynthesis, Glc-1P => dTDP-L-Rha (M00793)
UDP-GlcNAc biosynthesis, prokaryotes, Fru-6P => UDP-GlcNAc (M00909)
UDP-MurNAc biosynthesis, Fru-6P => UDP-MurNAc (M00995)
GDP-L-Fuc biosynthesis, GDP-Man => GDP-L-Fuc (M01016)
UDP-Galf biosynthesis, UDP-Glc => UDP-Galf (M01004)
GDP-Man biosynthesis, Fru-6P => GDP-Man (M01000)
GDP-D-Rha biosynthesis, GDP-Man => GDP-D-Rha (M01018)
